ecYeast9-basic (HanhanXioyoge/ECOMAP): Transport (part 15 of 32)
Organism: Saccharomyces cerevisiae S288C
4399 reactions and 664 genes.
The model file names no subsystems; reactions are grouped by the subsystem or pathway that their identifiers have in BiGG, VMH, KEGG or MetaCyc, so a group may be only a fragment of its pathway.

1847. phosphatidylethanolamine (1-16:0, 2-18:1) [endoplasmic reticulum membrane] SLIME rxn
   phosphatidylethanolamine (1-16:0, 2-18:1) [endoplasmic reticulum membrane] -> 0.718008 phosphatidylethanolamine backbone [endoplasmic reticulum membrane] + 0.256429 C16:0 chain [cytoplasm] + 0.282467 C18:1 chain [cytoplasm]

1848. 1-acylglycerophosphoethanolamine (16:0) transport, ER membrane-lipid particle (reversible)
   1-acylglycerophosphoethanolamine (16:0) [lipid particle] -> 1-acylglycerophosphoethanolamine (16:0) [endoplasmic reticulum membrane]

1849. 1-acylglycerophosphoethanolamine (16:0) transport, ER membrane-lipid particle
   1-acylglycerophosphoethanolamine (16:0) [endoplasmic reticulum membrane] -> 1-acylglycerophosphoethanolamine (16:0) [lipid particle]

1850. phosphatidyl-L-serine (1-16:0, 2-18:1) transport, ER membrane-mitochondrial membrane (reversible)
   phosphatidyl-L-serine (1-16:0, 2-18:1) [mitochondrial membrane] -> phosphatidyl-L-serine (1-16:0, 2-18:1) [endoplasmic reticulum membrane]

1851. phosphatidyl-L-serine (1-16:0, 2-18:1) transport, ER membrane-Golgi membrane
   phosphatidyl-L-serine (1-16:0, 2-18:1) [endoplasmic reticulum membrane] + 0.116308 prot_pool [cytoplasm] -> phosphatidyl-L-serine (1-16:0, 2-18:1) [Golgi membrane]
   Genes: NEO1 [YIL048W] or DNF3 [YMR162C]

1852. PS decarboxylase (1-16:0, 2-18:1), Golgi membrane, EC 4.1.1.65
   phosphatidyl-L-serine (1-16:0, 2-18:1) [Golgi membrane] + 0.0985341 prot_pool [cytoplasm] -> CO2 [Golgi membrane] + phosphatidylethanolamine (1-16:0, 2-18:1) [Golgi membrane]
   Genes: PSD2 [YGR170W]

1853. phosphatidyl-L-serine (1-16:0, 2-18:1) transport, ER membrane-Golgi membrane (reversible)
   phosphatidyl-L-serine (1-16:0, 2-18:1) [Golgi membrane] + 0.116308 prot_pool [cytoplasm] -> phosphatidyl-L-serine (1-16:0, 2-18:1) [endoplasmic reticulum membrane]
   Genes: NEO1 [YIL048W] or DNF3 [YMR162C]

1854. phosphatidyl-L-serine (1-16:0, 2-18:1) transport, ER membrane-vacuolar membrane
   phosphatidyl-L-serine (1-16:0, 2-18:1) [endoplasmic reticulum membrane] -> phosphatidyl-L-serine (1-16:0, 2-18:1) [vacuolar membrane]

1855. PS decarboxylase (1-16:0, 2-18:1), vacuolar membrane, EC 4.1.1.65
   phosphatidyl-L-serine (1-16:0, 2-18:1) [vacuolar membrane] + 0.0985341 prot_pool [cytoplasm] -> CO2 [vacuolar membrane] + phosphatidylethanolamine (1-16:0, 2-18:1) [vacuolar membrane]
   Genes: PSD2 [YGR170W]

1856. phosphatidyl-L-serine (1-16:0, 2-18:1) transport, ER membrane-vacuolar membrane (reversible)
   phosphatidyl-L-serine (1-16:0, 2-18:1) [vacuolar membrane] -> phosphatidyl-L-serine (1-16:0, 2-18:1) [endoplasmic reticulum membrane]

1857. phosphatidyl-L-serine (1-16:0, 2-18:1) transport, ER membrane-cell envelope
   phosphatidyl-L-serine (1-16:0, 2-18:1) [endoplasmic reticulum membrane] + 0.116308 prot_pool [cytoplasm] -> phosphatidyl-L-serine (1-16:0, 2-18:1) [cell envelope]
   Genes: NEO1 [YIL048W]

1858. PS phospholipase B (1-16:0, 2-18:1), cell envelope, EC 3.1.1.5
   H2O [cell envelope] + phosphatidyl-L-serine (1-16:0, 2-18:1) [cell envelope] + 0.0196465 prot_pool [cytoplasm] -> H+ [cell envelope] + oleate [cell envelope] + 1-acylglycerophosphoserine (16:0) [cell envelope]
   Genes: PLB2 [YMR006C] or PLB3 [YOL011W]

1859. LPS phospholipase B (16:0), cell envelope, EC 3.1.1.5
   H2O [cell envelope] + 1-acylglycerophosphoserine (16:0) [cell envelope] + 0.0196465 prot_pool [cytoplasm] -> H+ [cell envelope] + palmitate [cell envelope] + sn-glycero-3-phosphoserine [cell envelope]
   Genes: PLB2 [YMR006C] or PLB3 [YOL011W]

1860. phosphatidyl-L-serine (1-16:0, 2-18:1) transport, ER membrane-cell envelope (reversible)
   phosphatidyl-L-serine (1-16:0, 2-18:1) [cell envelope] + 0.116308 prot_pool [cytoplasm] -> phosphatidyl-L-serine (1-16:0, 2-18:1) [endoplasmic reticulum membrane]
   Genes: NEO1 [YIL048W]

1861. phosphatidyl-L-serine (1-16:0, 2-18:1) [endoplasmic reticulum membrane] SLIME rxn
   phosphatidyl-L-serine (1-16:0, 2-18:1) [endoplasmic reticulum membrane] -> 0.762018 phosphatidyl-L-serine backbone [endoplasmic reticulum membrane] + 0.256429 C16:0 chain [cytoplasm] + 0.282467 C18:1 chain [cytoplasm]

1862. PI synthase (1-16:0, 2-18:1), ER membrane, EC 2.7.8.11
   CDP-diacylglycerol (1-16:0, 2-18:1) [endoplasmic reticulum membrane] + myo-inositol [endoplasmic reticulum membrane] + 15.2108 prot_pool [cytoplasm] -> 2 H+ [endoplasmic reticulum membrane] + CMP [endoplasmic reticulum membrane] + 1-phosphatidyl-1D-myo-inositol (1-16:0, 2-18:1) [endoplasmic reticulum membrane]
   Genes: PIS1 [YPR113W]

1863. 1-phosphatidyl-1D-myo-inositol (1-16:0, 2-18:1) transport, cytoplasm-ER membrane (reversible)
   1-phosphatidyl-1D-myo-inositol (1-16:0, 2-18:1) [endoplasmic reticulum membrane] -> 1-phosphatidyl-1D-myo-inositol (1-16:0, 2-18:1) [cytoplasm]

1864. 1-phosphatidyl-1D-myo-inositol (1-16:0, 2-18:1) transport, cytoplasm-ER membrane
   1-phosphatidyl-1D-myo-inositol (1-16:0, 2-18:1) [cytoplasm] -> 1-phosphatidyl-1D-myo-inositol (1-16:0, 2-18:1) [endoplasmic reticulum membrane]

1865. 1-phosphatidyl-1D-myo-inositol (1-16:0, 2-18:1) transport, ER membrane-Golgi membrane
   1-phosphatidyl-1D-myo-inositol (1-16:0, 2-18:1) [endoplasmic reticulum membrane] -> 1-phosphatidyl-1D-myo-inositol (1-16:0, 2-18:1) [Golgi membrane]

1866. phosphatidylinositol 4-kinase (1-16:0, 2-18:1), Golgi membrane, EC 2.7.1.67
   H+ [Golgi membrane] + ATP [Golgi membrane] + 1-phosphatidyl-1D-myo-inositol (1-16:0, 2-18:1) [Golgi membrane] + 14.2333 prot_pool [cytoplasm] -> ADP [Golgi membrane] + 1-phosphatidyl-1D-myo-inositol 4-phosphate (1-16:0, 2-18:1) [Golgi membrane]
   Genes: FRQ1 [YDR373W] and PIK1 [YNL267W]

1867. PI 4-P phosphatase (1-16:0, 2-18:1), Golgi membrane, EC 3.1.3.-
   H2O [Golgi membrane] + 1-phosphatidyl-1D-myo-inositol 4-phosphate (1-16:0, 2-18:1) [Golgi membrane] + 0.0237178 prot_pool [cytoplasm] -> phosphate [Golgi membrane] + 2 H+ [Golgi membrane] + 1-phosphatidyl-1D-myo-inositol (1-16:0, 2-18:1) [Golgi membrane]
   Genes: SAC1 [YKL212W]

1868. inositolphosphotransferase (PI (1-16:0, 2-18:1) MIPC-D (C24)), EC 2.-.-.-
   mannosylinositol phosphorylceramide D (C24) [Golgi] + 1-phosphatidyl-1D-myo-inositol (1-16:0, 2-18:1) [Golgi membrane] + 1.52398 prot_pool [cytoplasm] -> inositol phosphomannosylinositol phosphoceramide D (C24) [Golgi] + diglyceride (1-16:0, 2-18:1) [Golgi membrane]
   Genes: IPT1 [YDR072C]

1869. inositolphosphotransferase (PI (1-16:0, 2-18:1) MIPC-D (C26)), EC 2.-.-.-
   mannosylinositol phosphorylceramide D (C26) [Golgi] + 1-phosphatidyl-1D-myo-inositol (1-16:0, 2-18:1) [Golgi membrane] + 1.52398 prot_pool [cytoplasm] -> inositol phosphomannosylinositol phosphoceramide D (C26) [Golgi] + diglyceride (1-16:0, 2-18:1) [Golgi membrane]
   Genes: IPT1 [YDR072C]

1870. IPC synthase (PI (1-16:0, 2-18:1) ceramide-4 (C24)), EC 2.-.-.-
   ceramide-4 (C24) [Golgi] + 1-phosphatidyl-1D-myo-inositol (1-16:0, 2-18:1) [Golgi membrane] + 12.0222 prot_pool [cytoplasm] -> inositol-P-ceramide D (C24) [Golgi] + diglyceride (1-16:0, 2-18:1) [Golgi membrane]
   Genes: KEI1 [YDR367W] and AUR1 [YKL004W]

1871. IPC synthase (PI (1-16:0, 2-18:1) ceramide-4 (C26)), EC 2.-.-.-
   ceramide-4 (C26) [Golgi] + 1-phosphatidyl-1D-myo-inositol (1-16:0, 2-18:1) [Golgi membrane] + 12.0222 prot_pool [cytoplasm] -> inositol-P-ceramide D (C26) [Golgi] + diglyceride (1-16:0, 2-18:1) [Golgi membrane]
   Genes: KEI1 [YDR367W] and AUR1 [YKL004W]

1872. 1-phosphatidyl-1D-myo-inositol (1-16:0, 2-18:1) transport, ER membrane-Golgi membrane (reversible)
   1-phosphatidyl-1D-myo-inositol (1-16:0, 2-18:1) [Golgi membrane] -> 1-phosphatidyl-1D-myo-inositol (1-16:0, 2-18:1) [endoplasmic reticulum membrane]

1873. 1-phosphatidyl-1D-myo-inositol (1-16:0, 2-18:1) transport, ER membrane-vacuolar membrane
   1-phosphatidyl-1D-myo-inositol (1-16:0, 2-18:1) [endoplasmic reticulum membrane] -> 1-phosphatidyl-1D-myo-inositol (1-16:0, 2-18:1) [vacuolar membrane]

1874. phosphatidylinositol 4-kinase (1-16:0, 2-18:1), vacuolar membrane, EC 2.7.1.67
   H+ [vacuolar membrane] + ATP [vacuolar membrane] + 1-phosphatidyl-1D-myo-inositol (1-16:0, 2-18:1) [vacuolar membrane] + 7.04142 prot_pool [cytoplasm] -> ADP [vacuolar membrane] + 1-phosphatidyl-1D-myo-inositol 4-phosphate (1-16:0, 2-18:1) [vacuolar membrane]
   Genes: LSB6 [YJL100W]

1875. phosphatidylinositol 3-kinase (1-16:0, 2-18:1), vacuolar membrane, EC 2.7.1.137, 2.7.11.1
   H+ [vacuolar membrane] + ATP [vacuolar membrane] + 1-phosphatidyl-1D-myo-inositol (1-16:0, 2-18:1) [vacuolar membrane] + 464050 prot_pool [cytoplasm] -> ADP [vacuolar membrane] + 1-phosphatidyl-1D-myo-inositol 3-phosphate (1-16:0, 2-18:1) [vacuolar membrane]
   Genes: (VPS15 [YBR097W] and VPS34 [YLR240W]) or (VPS15 [YBR097W] and VPS34 [YLR240W] and VPS30 [YPL120W] and VPS38 [YLR360W]) or (VPS15 [YBR097W] and VPS34 [YLR240W] and ATG14 [YBR128C] and VPS30 [YPL120W] and ATG38 [YLR211C])

1876. PI 3-P 5-kinase (1-16:0, 2-18:1), vacuolar membrane, EC 2.7.1.150
   H+ [vacuolar membrane] + ATP [vacuolar membrane] + 1-phosphatidyl-1D-myo-inositol 3-phosphate (1-16:0, 2-18:1) [vacuolar membrane] + 0.308214 prot_pool [cytoplasm] -> ADP [vacuolar membrane] + 1-phosphatidyl-1D-myo-inositol 3,5-bisphosphate (1-16:0, 2-18:1) [vacuolar membrane]
   Genes: FAB1 [YFR019W]

1877. PI 3,5-P2 phosphatase (1-16:0, 2-18:1), vacuolar membrane, EC 3.1.3.-
   H2O [vacuolar membrane] + 1-phosphatidyl-1D-myo-inositol 3,5-bisphosphate (1-16:0, 2-18:1) [vacuolar membrane] + 0.214146 prot_pool [cytoplasm] -> phosphate [vacuolar membrane] + 2 H+ [vacuolar membrane] + 1-phosphatidyl-1D-myo-inositol 3-phosphate (1-16:0, 2-18:1) [vacuolar membrane]
   Genes: FAB1 [YFR019W] and FIG4 [YNL325C] and ATG18 [YFR021W] and VAC7 [YNL054W] and VAC14 [YLR386W]

1878. 1-phosphatidyl-1D-myo-inositol 3-phosphate (1-16:0, 2-18:1) transport, vacuolar membrane-ER membrane
   1-phosphatidyl-1D-myo-inositol 3-phosphate (1-16:0, 2-18:1) [vacuolar membrane] -> 1-phosphatidyl-1D-myo-inositol 3-phosphate (1-16:0, 2-18:1) [endoplasmic reticulum membrane]

1879. PI 3-P phosphatase (1-16:0, 2-18:1), ER membrane, EC 3.1.3.-
   H2O [endoplasmic reticulum membrane] + 1-phosphatidyl-1D-myo-inositol 3-phosphate (1-16:0, 2-18:1) [endoplasmic reticulum membrane] + 0.0237178 prot_pool [cytoplasm] -> 2 H+ [endoplasmic reticulum membrane] + phosphate [endoplasmic reticulum membrane] + 1-phosphatidyl-1D-myo-inositol (1-16:0, 2-18:1) [endoplasmic reticulum membrane]
   Genes: SAC1 [YKL212W]

1880. 1-phosphatidyl-1D-myo-inositol (1-16:0, 2-18:1) transport, ER membrane-cell envelope
   1-phosphatidyl-1D-myo-inositol (1-16:0, 2-18:1) [endoplasmic reticulum membrane] -> 1-phosphatidyl-1D-myo-inositol (1-16:0, 2-18:1) [cell envelope]

1881. phosphatidylinositol 4-kinase (1-16:0, 2-18:1), cell envelope, EC 2.7.1.67
   H+ [cell envelope] + ATP [cell envelope] + 1-phosphatidyl-1D-myo-inositol (1-16:0, 2-18:1) [cell envelope] + 7.04142 prot_pool [cytoplasm] -> ADP [cell envelope] + 1-phosphatidyl-1D-myo-inositol 4-phosphate (1-16:0, 2-18:1) [cell envelope]
   Genes: LSB6 [YJL100W] or STT4 [YLR305C]

1882. PI 4-P 5-kinase (1-16:0, 2-18:1), cell envelope, EC 2.7.1.68
   H+ [cell envelope] + ATP [cell envelope] + 1-phosphatidyl-1D-myo-inositol 4-phosphate (1-16:0, 2-18:1) [cell envelope] + 13.8672 prot_pool [cytoplasm] -> ADP [cell envelope] + 1-phosphatidyl-1D-myo-inositol 4,5-bisphosphate (1-16:0, 2-18:1) [cell envelope]
   Genes: MSS4 [YDR208W]

1883. PI 4,5-P2 phosphatase (1-16:0, 2-18:1), cell envelope, EC 3.1.3.-, 3.1.3.36
   1-phosphatidyl-1D-myo-inositol 4,5-bisphosphate (1-16:0, 2-18:1) [cell envelope] + H2O [cell envelope] + 2.73813 prot_pool [cytoplasm] -> 2 H+ [cell envelope] + 1-phosphatidyl-1D-myo-inositol 4-phosphate (1-16:0, 2-18:1) [cell envelope] + phosphate [cell envelope]
   Genes: INP51 [YIL002C] or INP52 [YNL106C] or INP53 [YOR109W]

1884. PI 4-P phosphatase (1-16:0, 2-18:1), cell envelope, EC 3.1.3.-, 3.1.3.36
   1-phosphatidyl-1D-myo-inositol 4-phosphate (1-16:0, 2-18:1) [cell envelope] + H2O [cell envelope] + 3.14588 prot_pool [cytoplasm] -> 2 H+ [cell envelope] + 1-phosphatidyl-1D-myo-inositol (1-16:0, 2-18:1) [cell envelope] + phosphate [cell envelope]
   Genes: INP52 [YNL106C] or INP53 [YOR109W]

1885. PI phospholipase B (1-16:0, 2-18:1), cell envelope, EC 3.1.1.5
   1-phosphatidyl-1D-myo-inositol (1-16:0, 2-18:1) [cell envelope] + H2O [cell envelope] + 0.0196465 prot_pool [cytoplasm] -> H+ [cell envelope] + oleate [cell envelope] + 1-acylglycerophosphoinositol (16:0) [cell envelope]
   Genes: PLB3 [YOL011W]

1886. LPI phospholipase B (16:0), cell envelope, EC 3.1.1.5
   H2O [cell envelope] + 1-acylglycerophosphoinositol (16:0) [cell envelope] + 0.0196465 prot_pool [cytoplasm] -> 2 H+ [cell envelope] + palmitate [cell envelope] + 1-(sn-glycero-3-phospho)-1D-myo-inositol [cell envelope]
   Genes: PLB3 [YOL011W]

1887. 1-phosphatidyl-1D-myo-inositol (1-16:0, 2-18:1) transport, ER membrane-cell envelope (reversible)
   1-phosphatidyl-1D-myo-inositol (1-16:0, 2-18:1) [cell envelope] -> 1-phosphatidyl-1D-myo-inositol (1-16:0, 2-18:1) [endoplasmic reticulum membrane]

1888. 1-phosphatidyl-1D-myo-inositol (1-16:0, 2-18:1) transport, ER membrane-nucleus
   1-phosphatidyl-1D-myo-inositol (1-16:0, 2-18:1) [endoplasmic reticulum membrane] -> 1-phosphatidyl-1D-myo-inositol (1-16:0, 2-18:1) [nucleus]

1889. phosphatidylinositol 4-kinase (1-16:0, 2-18:1), nucleus, EC 2.7.1.67
   ATP [nucleus] + H+ [nucleus] + 1-phosphatidyl-1D-myo-inositol (1-16:0, 2-18:1) [nucleus] + 12.026 prot_pool [cytoplasm] -> ADP [nucleus] + 1-phosphatidyl-1D-myo-inositol 4-phosphate (1-16:0, 2-18:1) [nucleus]
   Genes: PIK1 [YNL267W]

1890. PI 4-P 5-kinase (1-16:0, 2-18:1), nucleus, EC 2.7.1.68
   ATP [nucleus] + H+ [nucleus] + 1-phosphatidyl-1D-myo-inositol 4-phosphate (1-16:0, 2-18:1) [nucleus] + 13.8672 prot_pool [cytoplasm] -> ADP [nucleus] + 1-phosphatidyl-1D-myo-inositol 4,5-bisphosphate (1-16:0, 2-18:1) [nucleus]
   Genes: MSS4 [YDR208W]

1891. PI 4,5-P2 phospholipase C (1-16:0, 2-18:1), nucleus, EC 3.1.4.11
   H2O [nucleus] + 1-phosphatidyl-1D-myo-inositol 4,5-bisphosphate (1-16:0, 2-18:1) [nucleus] + 0.0321987 prot_pool [cytoplasm] -> 1D-myo-inositol 1,4,5-trisphosphate [nucleus] + 6 H+ [nucleus] + diglyceride (1-16:0, 2-18:1) [nucleus]
   Genes: PLC1 [YPL268W]

1892. 1-phosphatidyl-1D-myo-inositol 4,5-bisphosphate (1-16:0, 2-18:1) transport, nucleus-cytoplasm
   1-phosphatidyl-1D-myo-inositol 4,5-bisphosphate (1-16:0, 2-18:1) [nucleus] -> 1-phosphatidyl-1D-myo-inositol 4,5-bisphosphate (1-16:0, 2-18:1) [cytoplasm]

1893. 1-phosphatidyl-1D-myo-inositol 4,5-bisphosphate (1-16:0, 2-18:1) transport, cell envelope-cytoplasm (reversible)
   1-phosphatidyl-1D-myo-inositol 4,5-bisphosphate (1-16:0, 2-18:1) [cytoplasm] -> 1-phosphatidyl-1D-myo-inositol 4,5-bisphosphate (1-16:0, 2-18:1) [cell envelope]

1894. 1-phosphatidyl-1D-myo-inositol 4,5-bisphosphate (1-16:0, 2-18:1) transport, cell envelope-cytoplasm
   1-phosphatidyl-1D-myo-inositol 4,5-bisphosphate (1-16:0, 2-18:1) [cell envelope] -> 1-phosphatidyl-1D-myo-inositol 4,5-bisphosphate (1-16:0, 2-18:1) [cytoplasm]

1895. 1-phosphatidyl-1D-myo-inositol 4,5-bisphosphate (1-16:0, 2-18:1) transport, nucleus-cytoplasm (reversible)
   1-phosphatidyl-1D-myo-inositol 4,5-bisphosphate (1-16:0, 2-18:1) [cytoplasm] -> 1-phosphatidyl-1D-myo-inositol 4,5-bisphosphate (1-16:0, 2-18:1) [nucleus]

1896. 1-phosphatidyl-1D-myo-inositol 4,5-bisphosphate (1-16:0, 2-18:1) transport, cell envelope-ER membrane
   1-phosphatidyl-1D-myo-inositol 4,5-bisphosphate (1-16:0, 2-18:1) [cell envelope] -> 1-phosphatidyl-1D-myo-inositol 4,5-bisphosphate (1-16:0, 2-18:1) [endoplasmic reticulum membrane]

1897. PI 4,5-P2 phosphatase (1-16:0, 2-18:1), ER membrane, EC 3.1.3.36
   H2O [endoplasmic reticulum membrane] + 1-phosphatidyl-1D-myo-inositol 4,5-bisphosphate (1-16:0, 2-18:1) [endoplasmic reticulum membrane] + 1.10604 prot_pool [cytoplasm] -> 2 H+ [endoplasmic reticulum membrane] + phosphate [endoplasmic reticulum membrane] + 1-phosphatidyl-1D-myo-inositol 4-phosphate (1-16:0, 2-18:1) [endoplasmic reticulum membrane]
   Genes: INP54 [YOL065C]

1898. PI 4-P phosphatase (1-16:0, 2-18:1), ER membrane, EC 3.1.3.-
   H2O [endoplasmic reticulum membrane] + 1-phosphatidyl-1D-myo-inositol 4-phosphate (1-16:0, 2-18:1) [endoplasmic reticulum membrane] + 0.0237178 prot_pool [cytoplasm] -> 2 H+ [endoplasmic reticulum membrane] + phosphate [endoplasmic reticulum membrane] + 1-phosphatidyl-1D-myo-inositol (1-16:0, 2-18:1) [endoplasmic reticulum membrane]
   Genes: SAC1 [YKL212W]

1899. 1-phosphatidyl-1D-myo-inositol 4-phosphate (1-16:0, 2-18:1) transport, cell envelope-ER membrane (reversible)
   1-phosphatidyl-1D-myo-inositol 4-phosphate (1-16:0, 2-18:1) [endoplasmic reticulum membrane] -> 1-phosphatidyl-1D-myo-inositol 4-phosphate (1-16:0, 2-18:1) [cell envelope]

1900. 1-phosphatidyl-1D-myo-inositol 4-phosphate (1-16:0, 2-18:1) transport, cell envelope-cytoplasm
   1-phosphatidyl-1D-myo-inositol 4-phosphate (1-16:0, 2-18:1) [cell envelope] -> 1-phosphatidyl-1D-myo-inositol 4-phosphate (1-16:0, 2-18:1) [cytoplasm]

1901. 1-phosphatidyl-1D-myo-inositol 4-phosphate (1-16:0, 2-18:1) transport, cell envelope-cytoplasm (reversible)
   1-phosphatidyl-1D-myo-inositol 4-phosphate (1-16:0, 2-18:1) [cytoplasm] -> 1-phosphatidyl-1D-myo-inositol 4-phosphate (1-16:0, 2-18:1) [cell envelope]

1902. 1-phosphatidyl-1D-myo-inositol 4-phosphate (1-16:0, 2-18:1) transport, cell envelope-ER membrane
   1-phosphatidyl-1D-myo-inositol 4-phosphate (1-16:0, 2-18:1) [cell envelope] -> 1-phosphatidyl-1D-myo-inositol 4-phosphate (1-16:0, 2-18:1) [endoplasmic reticulum membrane]

1903. 1-phosphatidyl-1D-myo-inositol 4,5-bisphosphate (1-16:0, 2-18:1) transport, cell envelope-ER membrane (reversible)
   1-phosphatidyl-1D-myo-inositol 4,5-bisphosphate (1-16:0, 2-18:1) [endoplasmic reticulum membrane] -> 1-phosphatidyl-1D-myo-inositol 4,5-bisphosphate (1-16:0, 2-18:1) [cell envelope]

1904. 1-phosphatidyl-1D-myo-inositol (1-16:0, 2-18:1) transport, ER membrane-nucleus (reversible)
   1-phosphatidyl-1D-myo-inositol (1-16:0, 2-18:1) [nucleus] -> 1-phosphatidyl-1D-myo-inositol (1-16:0, 2-18:1) [endoplasmic reticulum membrane]

1905. 1-phosphatidyl-1D-myo-inositol 3-phosphate (1-16:0, 2-18:1) transport, vacuolar membrane-ER membrane (reversible)
   1-phosphatidyl-1D-myo-inositol 3-phosphate (1-16:0, 2-18:1) [endoplasmic reticulum membrane] -> 1-phosphatidyl-1D-myo-inositol 3-phosphate (1-16:0, 2-18:1) [vacuolar membrane]

1906. 1-phosphatidyl-1D-myo-inositol 3-phosphate (1-16:0, 2-18:1) transport, vacuolar membrane-Golgi membrane
   1-phosphatidyl-1D-myo-inositol 3-phosphate (1-16:0, 2-18:1) [vacuolar membrane] -> 1-phosphatidyl-1D-myo-inositol 3-phosphate (1-16:0, 2-18:1) [Golgi membrane]

1907. PI 3-P phosphatase (1-16:0, 2-18:1), Golgi membrane, EC 3.1.3.-
   H2O [Golgi membrane] + 1-phosphatidyl-1D-myo-inositol 3-phosphate (1-16:0, 2-18:1) [Golgi membrane] + 0.0237178 prot_pool [cytoplasm] -> phosphate [Golgi membrane] + 2 H+ [Golgi membrane] + 1-phosphatidyl-1D-myo-inositol (1-16:0, 2-18:1) [Golgi membrane]
   Genes: SAC1 [YKL212W]

1908. 1-phosphatidyl-1D-myo-inositol 3-phosphate (1-16:0, 2-18:1) transport, vacuolar membrane-Golgi membrane (reversible)
   1-phosphatidyl-1D-myo-inositol 3-phosphate (1-16:0, 2-18:1) [Golgi membrane] -> 1-phosphatidyl-1D-myo-inositol 3-phosphate (1-16:0, 2-18:1) [vacuolar membrane]

1909. 1-phosphatidyl-1D-myo-inositol 3,5-bisphosphate (1-16:0, 2-18:1) transport, vacuolar membrane-cytoplasm
   1-phosphatidyl-1D-myo-inositol 3,5-bisphosphate (1-16:0, 2-18:1) [vacuolar membrane] -> 1-phosphatidyl-1D-myo-inositol 3,5-bisphosphate (1-16:0, 2-18:1) [cytoplasm]

1910. 1-phosphatidyl-1D-myo-inositol 3,5-bisphosphate (1-16:0, 2-18:1) transport, vacuolar membrane-cytoplasm (reversible)
   1-phosphatidyl-1D-myo-inositol 3,5-bisphosphate (1-16:0, 2-18:1) [cytoplasm] -> 1-phosphatidyl-1D-myo-inositol 3,5-bisphosphate (1-16:0, 2-18:1) [vacuolar membrane]

1911. 1-phosphatidyl-1D-myo-inositol 3,5-bisphosphate (1-16:0, 2-18:1) transport, vacuolar membrane-cell envelope
   1-phosphatidyl-1D-myo-inositol 3,5-bisphosphate (1-16:0, 2-18:1) [vacuolar membrane] -> 1-phosphatidyl-1D-myo-inositol 3,5-bisphosphate (1-16:0, 2-18:1) [cell envelope]

1912. PI 3,5-P2 phosphatase (1-16:0, 2-18:1), cell envelope, EC 3.1.3.-, 3.1.3.36
   H2O [cell envelope] + 1-phosphatidyl-1D-myo-inositol 3,5-bisphosphate (1-16:0, 2-18:1) [cell envelope] + 3.14588 prot_pool [cytoplasm] -> 2 H+ [cell envelope] + phosphate [cell envelope] + 1-phosphatidyl-1D-myo-inositol 3-phosphate (1-16:0, 2-18:1) [cell envelope]
   Genes: INP52 [YNL106C] or INP53 [YOR109W]

1913. PI 3-P phosphatase (1-16:0, 2-18:1), cell envelope, EC 3.1.3.-, 3.1.3.36
   H2O [cell envelope] + 1-phosphatidyl-1D-myo-inositol 3-phosphate (1-16:0, 2-18:1) [cell envelope] + 3.14588 prot_pool [cytoplasm] -> 2 H+ [cell envelope] + 1-phosphatidyl-1D-myo-inositol (1-16:0, 2-18:1) [cell envelope] + phosphate [cell envelope]
   Genes: INP52 [YNL106C] or INP53 [YOR109W]

1914. 1-phosphatidyl-1D-myo-inositol 3,5-bisphosphate (1-16:0, 2-18:1) transport, vacuolar membrane-cell envelope (reversible)
   1-phosphatidyl-1D-myo-inositol 3,5-bisphosphate (1-16:0, 2-18:1) [cell envelope] -> 1-phosphatidyl-1D-myo-inositol 3,5-bisphosphate (1-16:0, 2-18:1) [vacuolar membrane]

1915. 1-phosphatidyl-1D-myo-inositol (1-16:0, 2-18:1) transport, ER membrane-vacuolar membrane (reversible)
   1-phosphatidyl-1D-myo-inositol (1-16:0, 2-18:1) [vacuolar membrane] -> 1-phosphatidyl-1D-myo-inositol (1-16:0, 2-18:1) [endoplasmic reticulum membrane]

1916. PS synthase (1-18:0, 2-16:1), ER membrane, EC 2.7.8.8
   CDP-diacylglycerol (1-18:0, 2-16:1) [endoplasmic reticulum membrane] + L-serine [endoplasmic reticulum membrane] + 0.0263291 prot_pool [cytoplasm] -> 2 H+ [endoplasmic reticulum membrane] + CMP [endoplasmic reticulum membrane] + phosphatidyl-L-serine (1-18:0, 2-16:1) [endoplasmic reticulum membrane]
   Genes: CHO1 [YER026C]

1917. phosphatidyl-L-serine (1-18:0, 2-16:1) transport, ER membrane-mitochondrial membrane
   phosphatidyl-L-serine (1-18:0, 2-16:1) [endoplasmic reticulum membrane] -> phosphatidyl-L-serine (1-18:0, 2-16:1) [mitochondrial membrane]

1918. PS decarboxylase (1-18:0, 2-16:1), mitochondrial membrane, EC 4.1.1.65
   phosphatidyl-L-serine (1-18:0, 2-16:1) [mitochondrial membrane] + 0.042875 prot_pool [cytoplasm] -> CO2 [mitochondrial membrane] + phosphatidylethanolamine (1-18:0, 2-16:1) [mitochondrial membrane]
   Genes: PSD1 [YNL169C]

1919. phosphatidylethanolamine (1-18:0, 2-16:1) transport, mitochondrial membrane-ER membrane
   phosphatidylethanolamine (1-18:0, 2-16:1) [mitochondrial membrane] -> phosphatidylethanolamine (1-18:0, 2-16:1) [endoplasmic reticulum membrane]

1920. phosphatidylethanolamine (1-18:0, 2-16:1) transport, ER membrane-lipid particle
   phosphatidylethanolamine (1-18:0, 2-16:1) [endoplasmic reticulum membrane] -> phosphatidylethanolamine (1-18:0, 2-16:1) [lipid particle]

1921. PE phospholipase A2 (1-18:0, 2-16:1), lipid particle, EC 3.1.1.3
   H2O [lipid particle] + phosphatidylethanolamine (1-18:0, 2-16:1) [lipid particle] + 2.31972 prot_pool [cytoplasm] -> H+ [lipid particle] + palmitoleate [lipid particle] + 1-acylglycerophosphoethanolamine (18:0) [lipid particle]
   Genes: TGL4 [YKR089C]

1922. phosphatidylethanolamine (1-18:0, 2-16:1) transport, ER membrane-lipid particle (reversible)
   phosphatidylethanolamine (1-18:0, 2-16:1) [lipid particle] -> phosphatidylethanolamine (1-18:0, 2-16:1) [endoplasmic reticulum membrane]

1923. phosphatidylethanolamine (1-18:0, 2-16:1) transport, mitochondrial membrane-ER membrane (reversible)
   phosphatidylethanolamine (1-18:0, 2-16:1) [endoplasmic reticulum membrane] -> phosphatidylethanolamine (1-18:0, 2-16:1) [mitochondrial membrane]

1924. phosphatidylethanolamine (1-18:0, 2-16:1) transport, Golgi membrane-ER membrane (reversible)
   phosphatidylethanolamine (1-18:0, 2-16:1) [endoplasmic reticulum membrane] + 0.137339 prot_pool [cytoplasm] -> phosphatidylethanolamine (1-18:0, 2-16:1) [Golgi membrane]
   Genes: DRS2 [YAL026C]

1925. phosphatidylethanolamine (1-18:0, 2-16:1) transport, Golgi membrane-ER membrane
   phosphatidylethanolamine (1-18:0, 2-16:1) [Golgi membrane] + 0.137339 prot_pool [cytoplasm] -> phosphatidylethanolamine (1-18:0, 2-16:1) [endoplasmic reticulum membrane]
   Genes: DRS2 [YAL026C]

1926. phosphatidylethanolamine (1-18:0, 2-16:1) transport, vacuolar membrane-ER membrane (reversible)
   phosphatidylethanolamine (1-18:0, 2-16:1) [endoplasmic reticulum membrane] -> phosphatidylethanolamine (1-18:0, 2-16:1) [vacuolar membrane]

1927. phosphatidylethanolamine (1-18:0, 2-16:1) transport, vacuolar membrane-ER membrane
   phosphatidylethanolamine (1-18:0, 2-16:1) [vacuolar membrane] -> phosphatidylethanolamine (1-18:0, 2-16:1) [endoplasmic reticulum membrane]

1928. phosphatidylethanolamine (1-18:0, 2-16:1) transport, ER membrane-cell envelope
   phosphatidylethanolamine (1-18:0, 2-16:1) [endoplasmic reticulum membrane] + 0.137339 prot_pool [cytoplasm] -> phosphatidylethanolamine (1-18:0, 2-16:1) [cell envelope]
   Genes: DRS2 [YAL026C]

1929. PE phospholipase B (1-18:0, 2-16:1), cell envelope, EC 3.1.1.5
   H2O [cell envelope] + phosphatidylethanolamine (1-18:0, 2-16:1) [cell envelope] + 0.0187541 prot_pool [cytoplasm] -> H+ [cell envelope] + palmitoleate [cell envelope] + 1-acylglycerophosphoethanolamine (18:0) [cell envelope]
   Genes: PLB2 [YMR006C] or PLB1 [YMR008C]

1930. phosphatidylethanolamine (1-18:0, 2-16:1) transport, ER membrane-cell envelope (reversible)
   phosphatidylethanolamine (1-18:0, 2-16:1) [cell envelope] + 0.137339 prot_pool [cytoplasm] -> phosphatidylethanolamine (1-18:0, 2-16:1) [endoplasmic reticulum membrane]
   Genes: DRS2 [YAL026C]

1931. phosphatidylethanolamine (1-18:0, 2-16:1) [endoplasmic reticulum membrane] SLIME rxn
   phosphatidylethanolamine (1-18:0, 2-16:1) [endoplasmic reticulum membrane] -> 0.718008 phosphatidylethanolamine backbone [endoplasmic reticulum membrane] + 0.254413 C16:1 chain [cytoplasm] + 0.284483 C18:0 chain [cytoplasm]

1932. phosphatidyl-L-serine (1-18:0, 2-16:1) transport, ER membrane-mitochondrial membrane (reversible)
   phosphatidyl-L-serine (1-18:0, 2-16:1) [mitochondrial membrane] -> phosphatidyl-L-serine (1-18:0, 2-16:1) [endoplasmic reticulum membrane]

1933. phosphatidyl-L-serine (1-18:0, 2-16:1) transport, ER membrane-Golgi membrane
   phosphatidyl-L-serine (1-18:0, 2-16:1) [endoplasmic reticulum membrane] + 0.116308 prot_pool [cytoplasm] -> phosphatidyl-L-serine (1-18:0, 2-16:1) [Golgi membrane]
   Genes: NEO1 [YIL048W] or DNF3 [YMR162C]

1934. PS decarboxylase (1-18:0, 2-16:1), Golgi membrane, EC 4.1.1.65
   phosphatidyl-L-serine (1-18:0, 2-16:1) [Golgi membrane] + 0.0985341 prot_pool [cytoplasm] -> CO2 [Golgi membrane] + phosphatidylethanolamine (1-18:0, 2-16:1) [Golgi membrane]
   Genes: PSD2 [YGR170W]

1935. phosphatidyl-L-serine (1-18:0, 2-16:1) transport, ER membrane-Golgi membrane (reversible)
   phosphatidyl-L-serine (1-18:0, 2-16:1) [Golgi membrane] + 0.116308 prot_pool [cytoplasm] -> phosphatidyl-L-serine (1-18:0, 2-16:1) [endoplasmic reticulum membrane]
   Genes: NEO1 [YIL048W] or DNF3 [YMR162C]

1936. phosphatidyl-L-serine (1-18:0, 2-16:1) transport, ER membrane-vacuolar membrane
   phosphatidyl-L-serine (1-18:0, 2-16:1) [endoplasmic reticulum membrane] -> phosphatidyl-L-serine (1-18:0, 2-16:1) [vacuolar membrane]

1937. PS decarboxylase (1-18:0, 2-16:1), vacuolar membrane, EC 4.1.1.65
   phosphatidyl-L-serine (1-18:0, 2-16:1) [vacuolar membrane] + 0.0985341 prot_pool [cytoplasm] -> CO2 [vacuolar membrane] + phosphatidylethanolamine (1-18:0, 2-16:1) [vacuolar membrane]
   Genes: PSD2 [YGR170W]

1938. phosphatidyl-L-serine (1-18:0, 2-16:1) transport, ER membrane-vacuolar membrane (reversible)
   phosphatidyl-L-serine (1-18:0, 2-16:1) [vacuolar membrane] -> phosphatidyl-L-serine (1-18:0, 2-16:1) [endoplasmic reticulum membrane]

1939. phosphatidyl-L-serine (1-18:0, 2-16:1) transport, ER membrane-cell envelope
   phosphatidyl-L-serine (1-18:0, 2-16:1) [endoplasmic reticulum membrane] + 0.116308 prot_pool [cytoplasm] -> phosphatidyl-L-serine (1-18:0, 2-16:1) [cell envelope]
   Genes: NEO1 [YIL048W]

1940. PS phospholipase B (1-18:0, 2-16:1), cell envelope, EC 3.1.1.5
   H2O [cell envelope] + phosphatidyl-L-serine (1-18:0, 2-16:1) [cell envelope] + 0.0196465 prot_pool [cytoplasm] -> H+ [cell envelope] + palmitoleate [cell envelope] + 1-acylglycerophosphoserine (18:0) [cell envelope]
   Genes: PLB2 [YMR006C] or PLB3 [YOL011W]

1941. phosphatidyl-L-serine (1-18:0, 2-16:1) transport, ER membrane-cell envelope (reversible)
   phosphatidyl-L-serine (1-18:0, 2-16:1) [cell envelope] + 0.116308 prot_pool [cytoplasm] -> phosphatidyl-L-serine (1-18:0, 2-16:1) [endoplasmic reticulum membrane]
   Genes: NEO1 [YIL048W]

1942. phosphatidyl-L-serine (1-18:0, 2-16:1) [endoplasmic reticulum membrane] SLIME rxn
   phosphatidyl-L-serine (1-18:0, 2-16:1) [endoplasmic reticulum membrane] -> 0.762018 phosphatidyl-L-serine backbone [endoplasmic reticulum membrane] + 0.254413 C16:1 chain [cytoplasm] + 0.284483 C18:0 chain [cytoplasm]

1943. PI synthase (1-18:0, 2-16:1), ER membrane, EC 2.7.8.11
   CDP-diacylglycerol (1-18:0, 2-16:1) [endoplasmic reticulum membrane] + myo-inositol [endoplasmic reticulum membrane] + 15.2108 prot_pool [cytoplasm] -> 2 H+ [endoplasmic reticulum membrane] + CMP [endoplasmic reticulum membrane] + 1-phosphatidyl-1D-myo-inositol (1-18:0, 2-16:1) [endoplasmic reticulum membrane]
   Genes: PIS1 [YPR113W]

1944. PS synthase (1-18:1, 2-18:1), ER membrane, EC 2.7.8.8
   CDP-diacylglycerol (1-18:1, 2-18:1) [endoplasmic reticulum membrane] + L-serine [endoplasmic reticulum membrane] + 0.0263291 prot_pool [cytoplasm] -> 2 H+ [endoplasmic reticulum membrane] + CMP [endoplasmic reticulum membrane] + phosphatidyl-L-serine (1-18:1, 2-18:1) [endoplasmic reticulum membrane]
   Genes: CHO1 [YER026C]

1945. phosphatidyl-L-serine (1-18:1, 2-18:1) transport, ER membrane-mitochondrial membrane
   phosphatidyl-L-serine (1-18:1, 2-18:1) [endoplasmic reticulum membrane] -> phosphatidyl-L-serine (1-18:1, 2-18:1) [mitochondrial membrane]

1946. PS decarboxylase (1-18:1, 2-18:1), mitochondrial membrane, EC 4.1.1.65
   phosphatidyl-L-serine (1-18:1, 2-18:1) [mitochondrial membrane] + 0.042875 prot_pool [cytoplasm] -> CO2 [mitochondrial membrane] + phosphatidylethanolamine (1-18:1, 2-18:1) [mitochondrial membrane]
   Genes: PSD1 [YNL169C]

1947. phosphatidylethanolamine (1-18:1, 2-18:1) transport, mitochondrial membrane-ER membrane
   phosphatidylethanolamine (1-18:1, 2-18:1) [mitochondrial membrane] -> phosphatidylethanolamine (1-18:1, 2-18:1) [endoplasmic reticulum membrane]

1948. phosphatidylethanolamine (1-18:1, 2-18:1) transport, ER membrane-lipid particle
   phosphatidylethanolamine (1-18:1, 2-18:1) [endoplasmic reticulum membrane] -> phosphatidylethanolamine (1-18:1, 2-18:1) [lipid particle]

1949. PE phospholipase A2 (1-18:1, 2-18:1), lipid particle, EC 3.1.1.3
   H2O [lipid particle] + phosphatidylethanolamine (1-18:1, 2-18:1) [lipid particle] + 2.31972 prot_pool [cytoplasm] -> H+ [lipid particle] + oleate [lipid particle] + 1-acylglycerophosphoethanolamine (18:1) [lipid particle]
   Genes: TGL4 [YKR089C]

1950. lysoPE (1-18:1) oleoyl-CoA acyltransferase, lipid particle, EC 3.1.1.3
   oleoyl-CoA [lipid particle] + 1-acylglycerophosphoethanolamine (18:1) [lipid particle] + 1.66244 prot_pool [cytoplasm] -> CoA [lipid particle] + phosphatidylethanolamine (1-18:1, 2-18:1) [lipid particle]
   Genes: TGL3 [YMR313C]

1951. phosphatidylethanolamine (1-18:1, 2-18:1) transport, ER membrane-lipid particle (reversible)
   phosphatidylethanolamine (1-18:1, 2-18:1) [lipid particle] -> phosphatidylethanolamine (1-18:1, 2-18:1) [endoplasmic reticulum membrane]

1952. phosphatidylethanolamine (1-18:1, 2-18:1) transport, mitochondrial membrane-ER membrane (reversible)
   phosphatidylethanolamine (1-18:1, 2-18:1) [endoplasmic reticulum membrane] -> phosphatidylethanolamine (1-18:1, 2-18:1) [mitochondrial membrane]

1953. phosphatidylethanolamine (1-18:1, 2-18:1) transport, Golgi membrane-ER membrane (reversible)
   phosphatidylethanolamine (1-18:1, 2-18:1) [endoplasmic reticulum membrane] + 0.137339 prot_pool [cytoplasm] -> phosphatidylethanolamine (1-18:1, 2-18:1) [Golgi membrane]
   Genes: DRS2 [YAL026C]

1954. phosphatidylethanolamine (1-18:1, 2-18:1) transport, Golgi membrane-ER membrane
   phosphatidylethanolamine (1-18:1, 2-18:1) [Golgi membrane] + 0.137339 prot_pool [cytoplasm] -> phosphatidylethanolamine (1-18:1, 2-18:1) [endoplasmic reticulum membrane]
   Genes: DRS2 [YAL026C]

1955. phosphatidylethanolamine (1-18:1, 2-18:1) transport, vacuolar membrane-ER membrane (reversible)
   phosphatidylethanolamine (1-18:1, 2-18:1) [endoplasmic reticulum membrane] -> phosphatidylethanolamine (1-18:1, 2-18:1) [vacuolar membrane]

1956. phosphatidylethanolamine (1-18:1, 2-18:1) transport, vacuolar membrane-ER membrane
   phosphatidylethanolamine (1-18:1, 2-18:1) [vacuolar membrane] -> phosphatidylethanolamine (1-18:1, 2-18:1) [endoplasmic reticulum membrane]

1957. phosphatidylethanolamine (1-18:1, 2-18:1) transport, ER membrane-cell envelope
   phosphatidylethanolamine (1-18:1, 2-18:1) [endoplasmic reticulum membrane] + 0.137339 prot_pool [cytoplasm] -> phosphatidylethanolamine (1-18:1, 2-18:1) [cell envelope]
   Genes: DRS2 [YAL026C]

1958. PE phospholipase B (1-18:1, 2-18:1), cell envelope, EC 3.1.1.5
   H2O [cell envelope] + phosphatidylethanolamine (1-18:1, 2-18:1) [cell envelope] + 0.0187541 prot_pool [cytoplasm] -> H+ [cell envelope] + oleate [cell envelope] + 1-acylglycerophosphoethanolamine (18:1) [cell envelope]
   Genes: PLB2 [YMR006C] or PLB1 [YMR008C]

1959. LPE phospholipase B (18:1), cell envelope, EC 3.1.1.5
   H2O [cell envelope] + 1-acylglycerophosphoethanolamine (18:1) [cell envelope] + 0.0187541 prot_pool [cytoplasm] -> H+ [cell envelope] + oleate [cell envelope] + sn-glycero-3-phosphoethanolamine [cell envelope]
   Genes: PLB2 [YMR006C] or PLB1 [YMR008C]

1960. phosphatidylethanolamine (1-18:1, 2-18:1) transport, ER membrane-cell envelope (reversible)
   phosphatidylethanolamine (1-18:1, 2-18:1) [cell envelope] + 0.137339 prot_pool [cytoplasm] -> phosphatidylethanolamine (1-18:1, 2-18:1) [endoplasmic reticulum membrane]
   Genes: DRS2 [YAL026C]

1961. phosphatidylethanolamine (1-18:1, 2-18:1) [endoplasmic reticulum membrane] SLIME rxn
   phosphatidylethanolamine (1-18:1, 2-18:1) [endoplasmic reticulum membrane] -> 0.744046 phosphatidylethanolamine backbone [endoplasmic reticulum membrane] + 0.564934 C18:1 chain [cytoplasm]

1962. 1-acylglycerophosphoethanolamine (18:1) transport, ER membrane-lipid particle (reversible)
   1-acylglycerophosphoethanolamine (18:1) [lipid particle] -> 1-acylglycerophosphoethanolamine (18:1) [endoplasmic reticulum membrane]

1963. 1-acylglycerophosphoethanolamine (18:1) transport, ER membrane-lipid particle
   1-acylglycerophosphoethanolamine (18:1) [endoplasmic reticulum membrane] -> 1-acylglycerophosphoethanolamine (18:1) [lipid particle]

1964. phosphatidyl-L-serine (1-18:1, 2-18:1) transport, ER membrane-mitochondrial membrane (reversible)
   phosphatidyl-L-serine (1-18:1, 2-18:1) [mitochondrial membrane] -> phosphatidyl-L-serine (1-18:1, 2-18:1) [endoplasmic reticulum membrane]

1965. phosphatidyl-L-serine (1-18:1, 2-18:1) transport, ER membrane-Golgi membrane
   phosphatidyl-L-serine (1-18:1, 2-18:1) [endoplasmic reticulum membrane] + 0.116308 prot_pool [cytoplasm] -> phosphatidyl-L-serine (1-18:1, 2-18:1) [Golgi membrane]
   Genes: NEO1 [YIL048W] or DNF3 [YMR162C]

1966. PS decarboxylase (1-18:1, 2-18:1), Golgi membrane, EC 4.1.1.65
   phosphatidyl-L-serine (1-18:1, 2-18:1) [Golgi membrane] + 0.0985341 prot_pool [cytoplasm] -> CO2 [Golgi membrane] + phosphatidylethanolamine (1-18:1, 2-18:1) [Golgi membrane]
   Genes: PSD2 [YGR170W]

1967. phosphatidyl-L-serine (1-18:1, 2-18:1) transport, ER membrane-Golgi membrane (reversible)
   phosphatidyl-L-serine (1-18:1, 2-18:1) [Golgi membrane] + 0.116308 prot_pool [cytoplasm] -> phosphatidyl-L-serine (1-18:1, 2-18:1) [endoplasmic reticulum membrane]
   Genes: NEO1 [YIL048W] or DNF3 [YMR162C]

1968. phosphatidyl-L-serine (1-18:1, 2-18:1) transport, ER membrane-vacuolar membrane
   phosphatidyl-L-serine (1-18:1, 2-18:1) [endoplasmic reticulum membrane] -> phosphatidyl-L-serine (1-18:1, 2-18:1) [vacuolar membrane]

1969. PS decarboxylase (1-18:1, 2-18:1), vacuolar membrane, EC 4.1.1.65
   phosphatidyl-L-serine (1-18:1, 2-18:1) [vacuolar membrane] + 0.0985341 prot_pool [cytoplasm] -> CO2 [vacuolar membrane] + phosphatidylethanolamine (1-18:1, 2-18:1) [vacuolar membrane]
   Genes: PSD2 [YGR170W]

1970. phosphatidyl-L-serine (1-18:1, 2-18:1) transport, ER membrane-vacuolar membrane (reversible)
   phosphatidyl-L-serine (1-18:1, 2-18:1) [vacuolar membrane] -> phosphatidyl-L-serine (1-18:1, 2-18:1) [endoplasmic reticulum membrane]

1971. phosphatidyl-L-serine (1-18:1, 2-18:1) transport, ER membrane-cell envelope
   phosphatidyl-L-serine (1-18:1, 2-18:1) [endoplasmic reticulum membrane] + 0.116308 prot_pool [cytoplasm] -> phosphatidyl-L-serine (1-18:1, 2-18:1) [cell envelope]
   Genes: NEO1 [YIL048W]

1972. PS phospholipase B (1-18:1, 2-18:1), cell envelope, EC 3.1.1.5
   H2O [cell envelope] + phosphatidyl-L-serine (1-18:1, 2-18:1) [cell envelope] + 0.0196465 prot_pool [cytoplasm] -> H+ [cell envelope] + oleate [cell envelope] + 1-acylglycerophosphoserine (18:1) [cell envelope]
   Genes: PLB2 [YMR006C] or PLB3 [YOL011W]

1973. LPS phospholipase B (18:1), cell envelope, EC 3.1.1.5
   H2O [cell envelope] + 1-acylglycerophosphoserine (18:1) [cell envelope] + 0.0196465 prot_pool [cytoplasm] -> H+ [cell envelope] + oleate [cell envelope] + sn-glycero-3-phosphoserine [cell envelope]
   Genes: PLB2 [YMR006C] or PLB3 [YOL011W]